ArabidopsisCoreModel (emilpaulitz/PCM): gluconeogenesis
Organism: Arabidopsis thaliana
3 reactions and 9 genes.

1. Mal dehydrogenase, EC 1.1.1.37
   Malate + NAD+ <=> Oxaloacetate + NADH  (cytosol)
   Genes: c-NAD-MDH2 or c-NAD-MDH3 or c-NAD-MDH1

2. PEP carboxylase, EC 4.1.1.49
   ATP + Oxaloacetate => ADP + Phosphoenolpyruvate + CO2  (cytosol)
   Genes: PCK2 or PCK1

3. PEP carboxylase, EC 4.1.1.31
   Orthophosphate + Oxaloacetate <=> Phosphoenolpyruvate + Bicarbonate  (cytosol)
   Genes: PPC1 or PPC2 or PPC3 or PPC4

Genes: c-NAD-MDH2, c-NAD-MDH3, c-NAD-MDH1, PCK2, PCK1, PPC1, PPC2, PPC3, PPC4